One subsystem of lane122s000532_bin.1.p (franciscozorrilla/soil_auxo), a genome-scale metabolic model of an organism or community that the file does not name: 3 reactions and 3 genes.
The model file names no subsystems; reactions are grouped by the subsystem or pathway that their identifiers have in BiGG, VMH, KEGG or MetaCyc, so a group may be only a fragment of its pathway.

1. Glycolate oxidase, EC 1.1.3.15
   Glycolate + O2 → Glyoxylate + Hydrogen peroxide  (cytosol)
   Genes: NODE_2_length_1413223_cov_135_813849_414

2. Glyoxylate oxidase
   Glyoxylate + H2O + NAD+ → 2 H+ + NADH + Oxalate  (cytosol)
   Genes: NODE_1_length_1542392_cov_147_430823_1350

3. Glycine oxidase, EC 1.4.3.19, 1.4.3.3
   Glycine + H2O + O2 → Glyoxylate + Hydrogen peroxide + Ammonium  (cytosol)
   Genes: NODE_5_length_267825_cov_149_979145_268

Genes: NODE_1_length_1542392_cov_147_430823_1350, NODE_2_length_1413223_cov_135_813849_414, NODE_5_length_267825_cov_149_979145_268

Subsystem: Glyoxylate and dicarboxylate metabolism